One subsystem of 426430.24 (emmamglass/PATHGENN), a genome-scale metabolic model of Staphylococcus aureus subsp. aureus str. Newman: 31 reactions and 54 genes.
The model file names no subsystems; reactions are grouped by the subsystem or pathway that their identifiers have in BiGG, VMH, KEGG or MetaCyc, so a group may be only a fragment of its pathway.
Identifiers like sau:SA1609 are KEGG genes, often of other species, which seem to stand in for this genome's matching genes.

reaction | equation | compartment | EC | gene rule | PMID
ATP:oxaloacetate carboxy-lyase (transphosphorylating) | Oxaloacetate + ATP <-> CO2 + Phosphoenolpyruvate + ADP | cytosol | 4.1.1.49 | sau:SA1609 | -
14-3-2-protein | 2-Phospho-D-glycerate <-> H2O + Phosphoenolpyruvate | cytosol | 4.2.1.11 | sau:SA0731 | -
ATP:pyruvate 2-O-phosphotransferase | ADP + Phosphoenolpyruvate + H+ <-> ATP + Pyruvate | cytosol | 2.7.1.40 | sau:SA1520 | -
pyruvate dehydrogenase E1 component alpha subunit | Pyruvate + TPP + H+ -> CO2 + 2-Hydroxyethyl-ThPP | cytosol | 1.2.4.1, 2.2.1.6, 4.1.1.1 | sac:SACOL2043 or sau:SA0944 or sau:SA2008 or sau:SA1860 or sau:SA0943-1 | -
2-(alpha-Hydroxyethyl)thiamine diphosphate:lipoamide | Lipoamide + 2-Hydroxyethyl-ThPP <-> TPP + S-Acetyldihydrolipoamide | cytosol | 1.2.4.1 | sau:SA0944 or sau:SA0943-1 | -
DIHYDLIPACETRANS-RXN | Acetyl-CoA + Dihydrolipoamide <-> CoA + S-Acetyldihydrolipoamide | cytosol | 2.3.1.12 | sam:MW0978 | -
(S)-Lactate:NAD+ oxidoreductase | L-Lactate + NAD <-> NADH + Pyruvate + H+ | cytosol | 1.1.1.27 | sac:SACOL0222 or sam:MW2521 | -
pyruvate synthase | CoA + Pyruvate + 2 Oxidizedferredoxin <-> CO2 + Acetyl-CoA + H+ + 2 Reducedferredoxin | cytosol | 1.2.7.-, 1.2.7.1 | sau:SA1132 or sac:SACOL1308 | -
2-Phospho-D-glycerate 2,3-phosphomutase | 3-Phosphoglycerate <-> 2-Phospho-D-glycerate | cytosol | 5.4.2.1, 5.4.2.11, 5.4.2.12 | sac:SACOL0447 or sau:SA2204 or sah:SaurJH1_0816 or seqi:A6J79_07920 | -
ATP:alpha-D-glucose 6-phosphotransferase | ALPHA-D-GLUCOSE + ATP <-> 6-O-phosphonato-alpha-D-glucopyranose + ADP + H+ | cytosol | 2.7.1.1, 2.7.1.2 | sam:MW1499 or bkw:BkAM31D_08240 or mtim:DIR46_18455 or mnr:ACZ75_24340 or hee:hmeg3_19115 or para:BTO02_05230 | -
RXN-6182 | 6-O-phosphonato-alpha-D-glucopyranose <-> 6-O-phosphonato-beta-D-fructofuranose | cytosol | 5.3.1.9 | eio:H9L01_02140 or sam:MW0844 | -
D-fructose 1,6-diphosphatase | H2O + 1,6-di-O-phosphonato-beta-D-fructofuranose <-> Phosphate + 6-O-phosphonato-beta-D-fructofuranose | cytosol | 3.1.3.11 | sac:SACOL2527 | -
6-phosphofructokinase | ATP + 6-O-phosphonato-beta-D-fructofuranose <-> ADP + H+ + 1,6-di-O-phosphonato-beta-D-fructofuranose | cytosol | 2.7.1.11 | sah:SaurJH1_1789 | -
1,6-Diphosphofructose aldolase | 1,6-di-O-phosphonato-beta-D-fructofuranose <-> Glycerone-phosphate + Glyceraldehyde3-phosphate | cytosol | 4.1.2.13 | sau:SA1927 or sac:SACOL2622 | -
Triosephosphate Isomerase | Glyceraldehyde3-phosphate <-> Glycerone-phosphate | cytosol | 5.3.1.1 | sau:SA0729 | -
3-phosphoglyceraldehyde dehydrogenase | NAD + Phosphate + Glyceraldehyde3-phosphate <-> NADH + H+ + 1,3-Bisphospho-D-glycerate | cytosol | 1.2.1.12, 1.2.1.59 | sau:SA1510 or sau:SA0727 | -
3-PGK | ATP + 3-Phosphoglycerate <-> 1,3-Bisphospho-D-glycerate + ADP | cytosol | 2.7.2.3 | sau:SA0728 | -
Protein-N(pai)-phosphohistidine:sugar N(pai)-phosphotransferase | Protein N-pros-phosphohistidine + ALPHA-D-GLUCOSE <-> Protein histidine + 6-O-phosphonato-alpha-D-glucopyranose | cytosol | 2.7.1.69 | sam:MW0163 or vhl:BME96_14850 or sam:MW0218 or sac:SACOL1457 or sam:MW2459 | -
Protein-N(pai)-phosphohistidine:sugar N(pai)-phosphotransferase | Salicin + Protein N-pros-phosphohistidine <-> Salicin-6P + Protein histidine | cytosol | 2.7.1.69 | vhl:BME96_14850 or sac:SACOL1457 | -
Salicin 6-phosphate glucohydrolase | Salicin-6P + H2O <-> Saligenin + beta-D-Glucose 6-phosphate | cytosol | 3.2.1.86 | sac:SACOL0251 | -
Glucokinase | beta-D-Glucose + ATP <-> beta-D-Glucose 6-phosphate + ADP + H+ | cytosol | 2.7.1.1, 2.7.1.2 | sam:MW1499 or bkw:BkAM31D_08240 or mtim:DIR46_18455 or mnr:ACZ75_24340 or hee:hmeg3_19115 or para:BTO02_05230 | -
Arbutin 6-phosphate glucohydrolase | Arbutin-6P + H2O <-> Quinol + beta-D-Glucose 6-phosphate | cytosol | 3.2.1.86 | sac:SACOL0251 | -
Glucose-6-Phosphate Isomerase | D-glucose-6-phosphate <-> beta-D-Glucose 6-phosphate | cytosol | 5.1.3.15, 5.3.1.9 | eio:H9L01_02140 or sam:MW0844 | -
Glucose-6-Phosphate Isomerase | beta-D-Glucose 6-phosphate <-> D-fructose-6-phosphate | cytosol | 5.3.1.9 | eio:H9L01_02140 or sam:MW0844 | -
Protein-N(pai)-phosphohistidine:sugar N(pai)-phosphotransferase | Ursin + Protein N-pros-phosphohistidine <-> Arbutin-6P + Protein histidine | cytosol | 2.7.1.69 | vhl:BME96_14850 or sac:SACOL1457 | -
Aldose 1-epimerase | D-Glucose <-> beta-D-Glucose | cytosol | 5.1.3.3 | sam:MW2258 | -
Enzyme N6-(Dihydrolipoyl)Lysine:Nad+ Oxidoreductase; Dihydrolipoyl Dehydrogenase | Dihydrolipoamide-E + NAD <-> Enzyme N6-(lipoyl)lysine + NADH + H+ | cytosol | 1.8.1.4 | sau:SA0946 or sam:MW1471 | -
Phosphoglucomutase | Glucose-1-phosphate <-> D-glucose-6-phosphate | cytosol | 5.4.2.2, 5.4.2.5 | salx:SALLE_v1c03860 or sac:SACOL2501 | -
ALCOHOL-DEHYDROG-RXN | Ethanol + NAD <-> NADH + H+ + Acetaldehyde | cytosol | 1.1.1.1, 1.1.1.71 | sah:SaurJH1_0643 or sac:SACOL0135 or reh:H16_B1699 or ene:ENT_01630 | -
Aldehyde Dehydrogenase, Putative (Aldh) | H2O + NAD + Acetaldehyde <-> NADH + Acetate + 2 H+ | cytosol | 1.2.1.3, 1.2.1.5 | sam:MW1861 or sac:SACOL0154 or sau:SA1924 | -
Acetyl-Coa Synthetase | ATP + CoA + Acetate -> PPi + AMP + Acetyl-CoA + H+ | cytosol | 6.2.1.1 | lok:Loa_02491 or sax:USA300HOU_1722 or sae:NWMN_2506 | -

Subsystem: Glycolysis / Gluconeogenesis